Model Exported from COBRA Toolbox (emilpaulitz/PCM), a genome-scale metabolic model of an organism or community that the file does not name: subsystems with one or two reactions (part 2 of 2)

- Glutamine + H+, proton + Chorismate → Glutamate + 4-Amino-4-deoxychorismate in the chloroplast. chorismate:L-glutamine aminotransferase; 2.6.1.85, encoded by ATTsu_0_2G28260.
- 4-Amino-4-deoxychorismate → Pyruvate + H+, proton + 4-Aminobenzoate; p-ABA in the chloroplast. 4-amino-4-deoxychorismate pyruvate-lyase; 4.1.3.38, encoded by (ATTsu_0_1G32930 and ATTsu_0_2G28990 and At3g55870) or (ATTsu_0_1G32930 and ATTsu_0_2G28990 and At5g05730) or (ATTsu_0_2G28990 and ATTsu_0_5G56700 and At3g55870) or (ATTsu_0_2G28990 and ATTsu_0_5G56700 and At5g05730).
Subsystem: MetaCyc:tetrahydrofolate biosynthesis II

- Diphosphate, Pyrophosphate + Adenosine 5-monophosphate ⇌ 5-Phosphoribosyl 1-pyrophosphate + Adenine in the chloroplast. AMP:diphosphate phospho-D-ribosyltransferase (EC 2.4.2.7), encoded by At1g27450.
Subsystem: MetaCyc:adenine and adenosine salvage II

- H2O, water + 2-Oxoglutaramate → Ammonia + alpha-Ketoglutarate, 2-Oxoglutarate + H+, proton in the chloroplast. 2-oxoglutaramate amidohydrolase (EC 3.5.1.111, 3.5.1.3), encoded by At5g12040. Imported from aragem model, gpr from Uniprot
Subsystem: MetaCyc:S-methyl-5-thio-alpha-D-ribose 1-phosphate degradation I

- H2O, water + Nicotinamide adenine dinucleotide + Acetaldehyde → Nicotinamide adenine dinucleotide - reduced + Acetate + 2 H+, proton in the chloroplast. acetaldehyde:NAD+ oxidoreductase (EC 1.2.1.3, 1.2.1.5), encoded by At4g34240. Imported from aragem model, gpr from Uniprot
Subsystem: MetaCyc:ethanol degradation II

- alpha-Ketoglutarate, 2-Oxoglutarate + H+, proton + L-Tyrosine ⇌ Glutamate + 3-(4-Hydroxyphenyl)pyruvate in the chloroplast. L-tyrosine:2-oxoglutarate aminotransferase (EC 2.6.1.1, 2.6.1.9), encoded by At1g71920 or At2g22250 or At4g31990 or At5g10330 or At5g11520.
Subsystem: MetaCyc:3-(4-hydroxyphenyl)pyruvate biosynthesis

- alpha-Ketoglutarate, 2-Oxoglutarate + H+, proton + L-Tyrosine ⇌ Glutamate + 3-(4-Hydroxyphenyl)pyruvate in the chloroplast. L-tyrosine:2-oxoglutarate aminotransferase (EC 2.6.1.1, 2.6.1.9), encoded by At1g71920 or At2g22250 or At4g31990 or At5g10330 or At5g11520.
- O2, oxygen + 3-(4-Hydroxyphenyl)pyruvate → CO2, carbon dioxide + Homogentisate in the chloroplast. 4-hydroxyphenylpyruvate:oxygen oxidoreductase (hydroxylating,decarboxylating); 1.13.11.27, encoded by At1g06570.
Subsystem: MetaCyc:L-tyrosine degradation I

- H2O, water + Cys-Gly → Glycine + Cysteine in the chloroplast. L-cysteinylglycine dipeptidase (EC 3.4.11.1, 3.4.11.2, 3.4.11.23, 3.4.13.-), encoded by At4g30910 or At4g30920. Imported from aragem model, gpr from Uniprot
Subsystem: MetaCyc:gamma-glutamyl cycle

- H2O, water + Cys-Gly → Glycine + Cysteine in the chloroplast. L-cysteinylglycine dipeptidase (EC 3.4.11.1, 3.4.11.2, 3.4.11.23, 3.4.13.-), encoded by At4g30910 or At4g30920. Imported from aragem model, gpr from Uniprot
Subsystem: MetaCyc:glutathione degradation

- Guanosine triphosphate + Uridine → Guanosine diphosphate + H+, proton + Uridine 5-phosphate in the chloroplast. GTP:uridine 5'-phosphotransferase (EC 2.7.1.48), encoded by At3g27190 or At5g40870. Imported from aragem model, gpr from Uniprot
- Diphosphate, Pyrophosphate + Uridine 5-phosphate ⇌ Uracil + 5-Phosphoribosyl 1-pyrophosphate in the chloroplast. UMP:diphosphate phospho-alpha-D-ribosyltransferase (EC 2.4.2.9), encoded by At3g53900.
Subsystem: MetaCyc:pyrimidine salvage pathway

- D-Glucose 6-phosphate → 1D-myo-Inositol 3-phosphate in the chloroplast. 1D-myo-inositol-3-phosphate lyase (isomerizing) (EC 5.5.1.4), no gene assigned.
- H2O, water + 1D-myo-Inositol 3-phosphate → Orthophosphate + 2 H+, proton + myo-Inositol in the chloroplast. 1D-myo-inositol 3-phosphate phosphohydrolase (EC 3.1.3.25), encoded by At1g31190 or At4g39120. Imported from aragem model, gpr from Uniprot
Subsystem: MetaCyc:myo-inositol biosynthesis

- Adenosine 5-triphosphate + H+, proton + dGDP → Adenosine 5-diphosphate + dGTP in the chloroplast. ATP:dGDP phosphotransferase (EC 2.7.4.6), encoded by At4g11010 or At4g23900 or At5g63310.
Subsystem: MetaCyc:guanosine deoxyribonucleotides de novo biosynthesis I

- (R)-S-Lactoylglutathione ⇌ Glutathione + H+, proton + Methylglyoxal in the chloroplast. (R)-S-Lactoylglutathione methylglyoxal-lyase (isomerizing) (EC 4.4.1.5), encoded by At1g67280.
Subsystem: MetaCyc:methylglyoxal degradation I

- (R)-S-Lactoylglutathione ⇌ Glutathione + H+, proton + Methylglyoxal in the chloroplast. (R)-S-Lactoylglutathione methylglyoxal-lyase (isomerizing) (EC 4.4.1.5), encoded by At1g67280.
Subsystem: MetaCyc:methylglyoxal degradation VIII

- H2O, water + Nicotinamide adenine dinucleotide + Betaine aldehyde ⇌ Nicotinamide adenine dinucleotide - reduced + 2 H+, proton + Betaine in the chloroplast. p-cumic alcohol:NAD+ oxidoreductase (EC 1.2.1.8), encoded by At1g74920. Imported from aragem model, gpr from Uniprot
Subsystem: MetaCyc:glycine betaine biosynthesis III (plants)

- Adenosine 5-triphosphate + H+, proton + 4-Amino-5-hydroxymethyl-2-methylpyrimidine → Adenosine 5-diphosphate + 4-Amino-2-methyl-5-(phosphooxymethyl)pyrimidine in the chloroplast. ATP:4-amino-5-hydroxymethyl-2-methylpyrimidine 5-phosphotransferase (EC 2.7.1.49), encoded by At1g22940. Imported from aragem model, gpr from Uniprot
- Adenosine 5-triphosphate + 4-Amino-2-methyl-5-(phosphooxymethyl)pyrimidine → Adenosine 5-diphosphate + 2 H+, proton + 4-Amino-5-hydroxymethyl-2-methylpyrimidine diphosphate in the chloroplast. ATP:4-amino-2-methyl-5-phosphomethylpyrimidine phosphotransferase (EC 2.7.4.7), no gene assigned. Imported from aragem model, gpr from Uniprot
Subsystem: MetaCyc:hydroxymethylpyrimidine salvage

- S-Adenosylmethionine + 5-Aminoimidazole ribonucleotide ⇌ Formate + L-Methionine + H+, proton + 5'-Deoxyadenosine + 4-Amino-2-methyl-5-(phosphooxymethyl)pyrimidine + CO in the chloroplast. 5-amino-1-(5-phospho-D-ribosyl)imidazole formate-lyase (decarboxylating, 4-amino-2-methyl-5-phosphomethylpyrimidine-forming) (EC 4.1.99.17), encoded by At2g29630.
- Adenosine 5-triphosphate + 4-Amino-2-methyl-5-(phosphooxymethyl)pyrimidine → Adenosine 5-diphosphate + 2 H+, proton + 4-Amino-5-hydroxymethyl-2-methylpyrimidine diphosphate in the chloroplast. ATP:4-amino-2-methyl-5-phosphomethylpyrimidine phosphotransferase (EC 2.7.4.7), no gene assigned. Imported from aragem model, gpr from Uniprot
Subsystem: MetaCyc:4-amino-2-methyl-5-diphosphomethylpyrimidine biosynthesis I

- Adenosine 5-triphosphate + H+, proton + Selenate → Diphosphate, Pyrophosphate + Adenylyl selenate in the chloroplast. ATP:selenate adenylyltransferase (EC 2.7.7.4), encoded by At1g19920 or At3g22890 or At4g14680 or At5g43780. Imported from aragem model, gpr from Uniprot
Subsystem: MetaCyc:selenate reduction

- 7,9,7',9'-tetracis-Lycopene → Lycopene in the chloroplast. 7,9,7',9'-tetracis-lycopene cis-trans-isomerase (EC 5.2.1.13), encoded by At1g06820. Imported from aragem model, gpr from Uniprot
Subsystem: Carotenoid biosynthesis

- 7,9,7',9'-tetracis-Lycopene → Lycopene in the chloroplast. 7,9,7',9'-tetracis-lycopene cis-trans-isomerase (EC 5.2.1.13), encoded by At1g06820. Imported from aragem model, gpr from Uniprot
- 9,15,9'-tricis-zeta-Carotene ⇌ 9,9'-dicis-zeta-Carotene in the chloroplast. 9,15,9'-tricis-zeta-carotene cis-trans-isomerase (EC 5.2.1.12), encoded by At1g10830.
Subsystem: MetaCyc:trans-lycopene biosynthesis II (oxygenic phototrophs and green sulfur bacteria)

- 3 H+, proton + 7 [PR0101] Isopentenyl_diphosphate + Geranyl_diphosphate → 7 Diphosphate, Pyrophosphate + all-trans-Nonaprenyl diphosphate in the chloroplast. geranyl-diphosphate:isopentenyl-diphosphate transtransferase (adding 7 isopentenyl units) (EC 2.5.1.84), no gene assigned. Imported from aragem model, gpr from Uniprot
Subsystem: MetaCyc:nonaprenyl diphosphate biosynthesis I

- 3 H+, proton + 5 [PR0101] Isopentenyl_diphosphate + Geranylgeranyl_diphosphate → 5 Diphosphate, Pyrophosphate + all-trans-Nonaprenyl diphosphate in the chloroplast. geranylgeranyl-diphosphate:isopentenyl-diphosphate transtransferase (adding 5 isopentenyl units; 2.5.1.85, encoded by At1g17050 or At1g78510.
Subsystem: MetaCyc:nonaprenyl diphosphate biosynthesis II

- H2O, water + L-Arginine ⇌ L-Ornithine + Urea in the chloroplast. L-arginine amidinohydrolase (EC 3.5.3.1), encoded by At4g08870. Imported from aragem model, gpr from Uniprot
- alpha-Ketoglutarate, 2-Oxoglutarate + L-Ornithine + H+, proton ⇌ Glutamate + L-glutamic in the chloroplast. L-ornithine:2-oxo-acid aminotransferase (EC 2.6.1.13), no gene assigned. Evidence and GPR from Uniprot or BRENDA
Subsystem: MetaCyc:L-arginine degradation I (arginase pathway)

- H2O, water + L-Arginine ⇌ L-Ornithine + Urea in the chloroplast. L-arginine amidinohydrolase (EC 3.5.3.1), encoded by At4g08870. Imported from aragem model, gpr from Uniprot
Subsystem: MetaCyc:putrescine biosynthesis III

- 2 H+, proton + Chorismate ⇌ Isochorismate in the chloroplast. chorismate hydroxymutase (EC 5.4.4.2), encoded by At1g18870 or At1g74710.
Subsystem: MetaCyc:salicylate biosynthesis I

- 2 H+, proton + Chorismate ⇌ Isochorismate in the chloroplast. chorismate hydroxymutase (EC 5.4.4.2), encoded by At1g18870 or At1g74710.
Subsystem: MetaCyc:salicylate biosynthesis II

- 2 H+, proton + Chorismate ⇌ Isochorismate in the chloroplast. chorismate hydroxymutase (EC 5.4.4.2), encoded by At1g18870 or At1g74710.
- Isochorismate [chloroplast] → Isochorismate [cytosol]. Isochorismate transporter, precursor for SA production, no gene assigned.
Subsystem: Salicylic acid biosynthesis

- UDP-Glucose + D-Glucose 6-phosphate → Uridine diphosphate + H+, proton + alpha,alpha'-Trehalose 6-phosphate in the chloroplast. UDP-glucose:D-glucose-6-phosphate 1-alpha-D-glucosyltransferase (EC 2.4.1.15), no gene assigned. Evidence and GPR from Uniprot or BRENDA
- H2O, water + alpha,alpha'-Trehalose 6-phosphate → Orthophosphate + 2 H+, proton + alpha,alpha-Trehalose in the chloroplast. trehalose-6-phosphate phosphohydrolase (EC 3.1.3.12), no gene assigned. Imported from aragem model, gpr from Uniprot
Subsystem: MetaCyc:trehalose biosynthesis I

- Diphosphate, Pyrophosphate + Uridine 5-phosphate ⇌ Uracil + 5-Phosphoribosyl 1-pyrophosphate in the chloroplast. UMP:diphosphate phospho-alpha-D-ribosyltransferase (EC 2.4.2.9), encoded by At3g53900.
Subsystem: MetaCyc:pyrimidine nucleobases salvage I

- L-Arginine → CO2, carbon dioxide + Agmatine in the chloroplast. L-arginine carboxy-lyase (agmatine-forming) (EC 4.1.1.19), encoded by At2g16500 or At4g34710. Imported from aragem model, gpr from Uniprot
- H2O, water + Agmatine → Urea + Putrescine in the chloroplast. agmatine amidinohydrolase (EC 3.5.3.11), encoded by At4g08870. Imported from aragem model, gpr from Uniprot
Subsystem: MetaCyc:putrescine biosynthesis I

- L-Arginine → CO2, carbon dioxide + Agmatine in the chloroplast. L-arginine carboxy-lyase (agmatine-forming) (EC 4.1.1.19), encoded by At2g16500 or At4g34710. Imported from aragem model, gpr from Uniprot
Subsystem: MetaCyc:putrescine biosynthesis II

- Cysteine + O-Succinyl-L-homoserine ⇌ Cystathionine + Succinate in the chloroplast. O-succinyl-L-homoserine succinate-lyase (adding cysteine) (EC 2.5.1.48), no gene assigned. Imported from aragem model, gpr from Uniprot
- Serine + Homocysteine ⇌ H2O, water + Cystathionine in the chloroplast. L-serine hydro-lyase (adding homocysteine; L-cystathionine-forming) (EC 4.2.1.22), no gene assigned. Evidence and GPR from Uniprot or BRENDA
Subsystem: MetaCyc:homocysteine and cysteine interconversion

- Adenosine 5-triphosphate + Coenzyme A + Citrate → Adenosine 5-diphosphate + Orthophosphate + [FA0705] CoA 2:0 [Acetyl coenzyme A] + Oxaloacetate in the chloroplast. acetyl-CoA:oxaloacetate C-acetyltransferase [(pro-S)-carboxymethyl-forming, ADP-phosphorylating] (EC 2.3.3.8), no gene assigned. Imported from aragem model, gpr from Uniprot
Subsystem: MetaCyc:acetyl-CoA biosynthesis from citrate

- H2O, water + O2, oxygen + Sulfite → Hydrogen peroxide + Sulfate in the chloroplast. sulfite:oxygen oxidoreductase (EC 1.8.3.1), no gene assigned. Imported from aragem model, gpr from Uniprot
Subsystem: MetaCyc:sulfite oxidation IV (sulfite oxidase)

- D-Glucose 6-phosphate → 1D-myo-Inositol 3-phosphate in the chloroplast. 1D-myo-inositol-3-phosphate lyase (isomerizing) (EC 5.5.1.4), no gene assigned.
- Adenosine 5-triphosphate + H+, proton + myo-Inositol → Adenosine 5-diphosphate + 1D-myo-Inositol 3-phosphate in the chloroplast. ATP:1D-myo-inositol 3-phosphotransferase; (EC 2.7.1.64), no gene assigned. Evidence and GPR from Uniprot or BRENDA
Subsystem: MetaCyc:1D-myo-inositol hexakisphosphate biosynthesis III (Spirodela polyrrhiza)

- H2O, water + H+, proton + Deoxycytidine → Ammonia + Deoxyuridine in the chloroplast. deoxycytidine aminohydrolase (EC 3.5.4.5), no gene assigned. Evidence and GPR from Uniprot or BRENDA
- Adenosine 5-triphosphate + H+, proton + Deoxyuridine → Adenosine 5-diphosphate + dUMP in the chloroplast. ATP:deoxyuridine 5'-phosphotransferase (EC 2.7.1.145, 2.7.1.21), no gene assigned. Imported from aragem model, gpr from Uniprot
Subsystem: MetaCyc:pyrimidine deoxyribonucleosides salvage

- Nicotinamide adenine dinucleotide + Coenzyme A + Acetaldehyde ⇌ Nicotinamide adenine dinucleotide - reduced + [FA0705] CoA 2:0 [Acetyl coenzyme A] + H+, proton in the chloroplast. acetaldehyde:NAD+ oxidoreductase (CoA-acetylating) (EC 1.2.1.10), no gene assigned. Imported from aragem model, gpr from Uniprot
Subsystem: Benzoate degradation

- Nicotinamide adenine dinucleotide + Coenzyme A + Acetaldehyde ⇌ Nicotinamide adenine dinucleotide - reduced + [FA0705] CoA 2:0 [Acetyl coenzyme A] + H+, proton in the chloroplast. acetaldehyde:NAD+ oxidoreductase (CoA-acetylating) (EC 1.2.1.10), no gene assigned. Imported from aragem model, gpr from Uniprot
Subsystem: Degradation of aromatic compounds

- Nicotinamide adenine dinucleotide + Coenzyme A + Acetaldehyde ⇌ Nicotinamide adenine dinucleotide - reduced + [FA0705] CoA 2:0 [Acetyl coenzyme A] + H+, proton in the chloroplast. acetaldehyde:NAD+ oxidoreductase (CoA-acetylating) (EC 1.2.1.10), no gene assigned. Imported from aragem model, gpr from Uniprot
Subsystem: Dioxin degradation

- Nicotinamide adenine dinucleotide + Coenzyme A + Acetaldehyde ⇌ Nicotinamide adenine dinucleotide - reduced + [FA0705] CoA 2:0 [Acetyl coenzyme A] + H+, proton in the chloroplast. acetaldehyde:NAD+ oxidoreductase (CoA-acetylating) (EC 1.2.1.10), no gene assigned. Imported from aragem model, gpr from Uniprot
Subsystem: Xylene degradation

- 2 Glutathione + Dehydroascorbate → Ascorbate + Glutathione disulfide in the chloroplast. glutathione:dehydroascorbate oxidoreductase (EC 1.8.5.1), encoded by At5g16710. Imported from aragem model, gpr from Uniprot
- O2, oxygen + 2 Ascorbate → 2 H2O, water + 2 Dehydroascorbate in the chloroplast. L-ascorbate:oxygen oxidoreductase (EC 1.10.3.3), no gene assigned. Imported from aragem model, gpr from Uniprot
Subsystem: Ascorbate and aldarate metabolism

- H2O, water + Nicotinamide adenine dinucleotide + Glutamate ⇌ Nicotinamide adenine dinucleotide - reduced + Ammonia + alpha-Ketoglutarate, 2-Oxoglutarate + H+, proton in the chloroplast. L-glutamate:NAD+ oxidoreductase (deaminating) (EC 1.4.1.14, 1.4.1.2, 1.4.1.3), encoded by At5g53460. Imported from aragem model, gpr from Uniprot
Subsystem: MetaCyc:L-alanine degradation II (to D-lactate)

- H2O, water + Nicotinamide adenine dinucleotide + Glutamate ⇌ Nicotinamide adenine dinucleotide - reduced + Ammonia + alpha-Ketoglutarate, 2-Oxoglutarate + H+, proton in the chloroplast. L-glutamate:NAD+ oxidoreductase (deaminating) (EC 1.4.1.14, 1.4.1.2, 1.4.1.3), encoded by At5g53460. Imported from aragem model, gpr from Uniprot
Subsystem: MetaCyc:L-glutamate degradation I

- 3 O2, oxygen + 8 H+, proton + 6 Reduced ferredoxin + Heme → 3 H2O, water + 6 Oxidized ferredoxin + Fe2+ + CO + Biliverdin in the chloroplast. protoheme,reduced ferredoxin:oxygen oxidoreductase (alpha-methene-oxidizing, hydroxylating) (EC 1.14.15.20), no gene assigned. Imported from aragem model, gpr from Uniprot
- 4 H+, proton + 2 Reduced ferredoxin + Biliverdin → 2 Oxidized ferredoxin + (3Z)-Phytochromobilin in the chloroplast. (3Z)-phytochromobilin:ferredoxin oxidoreductase (EC 1.3.7.4), encoded by At3g09150. Evidence and GPR from Uniprot or BRENDA
Subsystem: MetaCyc:phytochromobilin biosynthesis

- [FA0705] CoA 2:0 [Acetyl coenzyme A] + Serotonin → Coenzyme A + N-Acetylserotonin in the chloroplast. acetyl-CoA:aralkylamine N-acetyltransferase (EC 2.3.1.87), encoded by At1g26220 or At1g32070. Imported from aragem model, gpr from Uniprot
Subsystem: Tryptophan metabolism

- Geranyl_diphosphate → Diphosphate, Pyrophosphate + (S)-Limonene in the chloroplast. geranyl-diphosphate diphosphate-lyase [cyclizing; (4S)-limonene-forming] (EC 4.2.3.16), no gene assigned. Imported from aragem model, gpr from Uniprot
Subsystem: MetaCyc:monoterpene biosynthesis

- Geranyl_diphosphate → Diphosphate, Pyrophosphate + (S)-Limonene in the chloroplast. geranyl-diphosphate diphosphate-lyase [cyclizing; (4S)-limonene-forming] (EC 4.2.3.16), no gene assigned. Imported from aragem model, gpr from Uniprot
- H2O, water + Geranyl_diphosphate → Diphosphate, Pyrophosphate + (+)-Linalool in the chloroplast. geranyl-diphosphate diphosphate-lyase [(3S)-linalool-forming] (EC 4.2.3.25), encoded by At1g61680. Evidence and GPR from Uniprot or BRENDA
Subsystem: Monoterpenoid biosynthesis

- ent-Copalyl diphosphate → Diphosphate, Pyrophosphate + 3 H+, proton + ent-Kaurene in the chloroplast. ent-copalyl-diphosphate diphosphate-lyase (EC 4.2.3.19), encoded by At1g79460. Imported from aragem model, gpr from Uniprot
- 3 H+, proton + Geranylgeranyl_diphosphate → ent-Copalyl diphosphate in the chloroplast. ent-copalyl-diphosphate lyase (EC 5.5.1.13), encoded by At4g02780. Imported from aragem model, gpr from Uniprot
Subsystem: MetaCyc:ent-kaurene biosynthesis I

- Dehydroalanine → 2-Iminopropanoate in the chloroplast. R11100 (EC 4.1.99.1, 4.1.99.2, 4.3.1.17, 4.3.3.8), no gene assigned. Evidence and GPR from Uniprot or BRENDA
- H2O, water + 2-Iminopropanoate → Ammonia + Pyruvate in the chloroplast. 2-iminopropanoate aminohydrolase (EC 3.5.99.10, 4.1.99.1, 4.1.99.2, 4.3.1.17), no gene assigned. Evidence and GPR from Uniprot or BRENDA
Subsystem: MetaCyc:D-serine degradation

- Adenosine 5-triphosphate + (6S)-6beta-Hydroxy-1,4,5,6-tetrahydronicotinamide-adenine dinucleotide → Nicotinamide adenine dinucleotide - reduced + Adenosine 5-diphosphate + Orthophosphate + 3 H+, proton in the chloroplast. (6S)-6beta-hydroxy-1,4,5,6-tetrahydronicotinamide-adenine dinucleotide hydro-lyase (ATP-hydrolysing, NADH-forming) (EC 4.2.1.93), encoded by At5g19150. Evidence and GPR from Uniprot or BRENDA
Subsystem: MetaCyc:NADH repair (eukaryotes)

- Adenosine 5-triphosphate + (6S)-6beta-Hydroxy-1,4,5,6-tetrahydronicotinamide-adenine dinucleotide phosphate → Nicotinamide adenine dinucleotide phosphate - reduced + Adenosine 5-diphosphate + Orthophosphate + H+, proton in the chloroplast. (6S)-6beta-hydroxy-1,4,5,6-tetrahydronicotinamide-adenine-dinucleotide-phosphate hydro-lyase (ATP-hydrolysing; NADPH-forming) (EC 4.2.1.93), encoded by At5g19150. Evidence and GPR from Uniprot or BRENDA
Subsystem: MetaCyc:NADPH repair (eukaryotes)

- H2O, water + Adenosine 5-triphosphate + L-Methionine → Orthophosphate + Diphosphate, Pyrophosphate + S-Adenosylmethionine in the chloroplast. ATP:L-methionine S-adenosyltransferase (EC 2.5.1.6), no gene assigned. Evidence and GPR from Uniprot or BRENDA
- H2O, water + Adenosylhomocysteine → Homocysteine + Adenosine in the chloroplast. S-adenosyl-L-homocysteine hydrolase (EC 3.13.2.1), no gene assigned. Evidence and GPR from Uniprot or BRENDA
Subsystem: MetaCyc:L-methionine degradation I (to L-homocysteine)

- H2O, water + Adenosine 5-triphosphate + L-Methionine → Orthophosphate + Diphosphate, Pyrophosphate + S-Adenosylmethionine in the chloroplast. ATP:L-methionine S-adenosyltransferase (EC 2.5.1.6), no gene assigned. Evidence and GPR from Uniprot or BRENDA
Subsystem: MetaCyc:S-adenosyl-L-methionine biosynthesis

- H2O, water + Adenosine 5-triphosphate + L-Methionine → Orthophosphate + Diphosphate, Pyrophosphate + S-Adenosylmethionine in the chloroplast. ATP:L-methionine S-adenosyltransferase (EC 2.5.1.6), no gene assigned. Evidence and GPR from Uniprot or BRENDA
Subsystem: MetaCyc:ethene biosynthesis I (plants)

- Adenosine 5-triphosphate + Adenosine → Adenosine 5-diphosphate + Adenosine 5-monophosphate + H+, proton in the chloroplast. ATP:adenosine 5'-phosphotransferase (EC 2.7.1.20), no gene assigned. Evidence and GPR from Uniprot or BRENDA
Subsystem: MetaCyc:adenine and adenosine salvage VI

- H2O, water + Cytidine 5-monophosphate → Orthophosphate + Cytidine in the chloroplast. cytidine-5'-monophosphate phosphohydrolase (EC 3.1.3.5, 3.1.3.91), no gene assigned. Evidence and GPR from Uniprot or BRENDA
- H2O, water + Uridine 5-phosphate → Orthophosphate + Uridine in the chloroplast. uridine 5'-monophosphate phosphohydrolase (EC 3.1.3.5), no gene assigned. Evidence and GPR from Uniprot or BRENDA
Subsystem: MetaCyc:UTP and CTP dephosphorylation I

- alpha-Ketoglutarate, 2-Oxoglutarate + L-Ornithine + H+, proton ⇌ Glutamate + L-glutamic in the chloroplast. L-ornithine:2-oxo-acid aminotransferase (EC 2.6.1.13), no gene assigned. Evidence and GPR from Uniprot or BRENDA
Subsystem: MetaCyc:L-ornithine biosynthesis II

- H2O, water + Adenosine 5-monophosphate + H+, proton → Ammonia + Inosine 5-Monophosphate in the chloroplast. AMP aminohydrolase (EC 3.5.4.17, 3.5.4.6), no gene assigned. Evidence and GPR from Uniprot or BRENDA
- H2O, water + Nicotinamide adenine dinucleotide + H+, proton + Inosine 5-Monophosphate ⇌ Nicotinamide adenine dinucleotide - reduced + Xanthosine 5'-phosphate in the chloroplast. IMP:NAD+ oxidoreductase (EC 1.1.1.205), no gene assigned. Evidence and GPR from Uniprot or BRENDA
Subsystem: MetaCyc:adenosine nucleotides degradation I

- H2O, water + GMP → Orthophosphate + 2 H+, proton + Guanosine in the chloroplast. guanosine 5'-monophosphate phosphohydrolase (EC 3.1.3.5), no gene assigned. Evidence and GPR from Uniprot or BRENDA
Subsystem: MetaCyc:guanosine nucleotides degradation I

- H2O, water + GMP → Orthophosphate + 2 H+, proton + Guanosine in the chloroplast. guanosine 5'-monophosphate phosphohydrolase (EC 3.1.3.5), no gene assigned. Evidence and GPR from Uniprot or BRENDA
Subsystem: MetaCyc:guanosine nucleotides degradation II

- 3 H+, proton + 3 [PR0101] Isopentenyl_diphosphate + [PR010301] trans_trans-Farnesyl_diphosphate → 3 Diphosphate, Pyrophosphate + all-trans-Hexaprenyl diphosphate in the chloroplast. (2E,6E)-farnesyl-diphosphate:isopentenyl-diphosphate farnesyltranstransferase (adding 3 isopentenyl units) (EC 2.5.1.83), no gene assigned. Evidence and GPR from Uniprot or BRENDA
Subsystem: MetaCyc:hexaprenyl diphosphate biosynthesis

- 3 H+, proton + 4 [PR0101] Isopentenyl_diphosphate + [PR010301] trans_trans-Farnesyl_diphosphate → 4 Diphosphate, Pyrophosphate + all-trans-Heptaprenyl diphosphate in the chloroplast. (2E,6E)-farnesyl-diphosphate:isopentenyl-diphosphate farnesyltranstransferase (adding 4 isopentenyl units) (EC 2.5.1.30), no gene assigned. Evidence and GPR from Uniprot or BRENDA
Subsystem: MetaCyc:heptaprenyl diphosphate biosynthesis

- O2, oxygen + 3-(4-Hydroxyphenyl)pyruvate → CO2, carbon dioxide + Homogentisate in the chloroplast. 4-hydroxyphenylpyruvate:oxygen oxidoreductase (hydroxylating,decarboxylating); 1.13.11.27, encoded by At1g06570.
Subsystem: MetaCyc:plastoquinol-9 biosynthesis I

- 3 H+, proton + 5 [PR0101] Isopentenyl_diphosphate + [PR010301] trans_trans-Farnesyl_diphosphate → 5 Diphosphate, Pyrophosphate + all-trans-Octaprenyl diphosphate in the chloroplast. (2E,6E)-farnesyl-diphosphate:isopentenyl-diphosphate farnesyltranstransferase (adding 5 isopentenyl units) (EC 2.5.1.90), no gene assigned. Evidence and GPR from Uniprot or BRENDA
Subsystem: MetaCyc:octaprenyl diphosphate biosynthesis

- H2O, water + H+, proton + dUTP → Diphosphate, Pyrophosphate + dUMP in the chloroplast. dUTP nucleotidohydrolase (EC 3.6.1.23), no gene assigned. Evidence and GPR from Uniprot or BRENDA
Subsystem: MetaCyc:pyrimidine deoxyribonucleotides dephosphorylation

- H2O, water + H+, proton + Cytidine → Ammonia + Uridine in the chloroplast. cytidine aminohydrolase (EC 3.5.4.5), no gene assigned. Evidence and GPR from Uniprot or BRENDA
Subsystem: MetaCyc:pyrimidine ribonucleosides salvage II

- H2O, water + 2 H+, proton + Urea → CO2, carbon dioxide + 2 Ammonia in the chloroplast. urea amidohydrolase (EC 3.5.1.5), no gene assigned. Evidence and GPR from Uniprot or BRENDA
Subsystem: MetaCyc:urea degradation II

- Adenosine 5-triphosphate + H+, proton + Pseudouridine → Adenosine 5-diphosphate + Pseudouridine 5'-phosphate in the chloroplast. ATP:pseudouridine 5'-phosphotransferase (EC 2.7.1.83), no gene assigned. Evidence and GPR from Uniprot or BRENDA
- 2 H+, proton + Uracil + D-Ribose 5-phosphate ⇌ H2O, water + Pseudouridine 5'-phosphate in the chloroplast. uracil hydro-lyase (adding D-ribose 5-phosphate;pseudouridine-5'-phosphate-forming) (EC 4.2.1.70), no gene assigned. Evidence and GPR from Uniprot or BRENDA
Subsystem: MetaCyc:pseudouridine degradation

- GDP-mannose → H2O, water + GDP-4-dehydro-6-deoxy-D-mannose in the chloroplast. GDP-alpha-D-mannose 4,6-hydro-lyase (GDP-4-dehydro-alpha-D-rhamnose-forming); (EC 4.2.1.47), encoded by At5g66280. Evidence and GPR from Uniprot or BRENDA
Subsystem: MetaCyc:GDP-L-fucose biosynthesis I (from GDP-D-mannose)

- H2O, water + L-Asparagine → Ammonia + Aspartate in the chloroplast. L-asparagine amidohydrolase (EC 3.5.1.1, 3.5.1.38, 3.5.5.4), no gene assigned. Evidence and GPR from Uniprot or BRENDA
Subsystem: MetaCyc:L-asparagine degradation I

- Adenosine 5-triphosphate + H+, proton + Guanosine → Adenosine 5-diphosphate + GMP in the chloroplast. ATP:guanosine 5'-phosphotransferase (EC 2.7.1.73), no gene assigned. Evidence and GPR from Uniprot or BRENDA
Subsystem: MetaCyc:guanine and guanosine salvage III

- H2O, water + Nicotinamide adenine dinucleotide + Succinate semialdehyde → Nicotinamide adenine dinucleotide - reduced + H+, proton + Succinate in the chloroplast. succinate-semialdehyde:NAD+ oxidoreductase (EC 1.2.1.16, 1.2.1.24), no gene assigned. Evidence and GPR from Uniprot or BRENDA
- alpha-Ketoglutarate, 2-Oxoglutarate + H+, proton + 4-Aminobutanoate ⇌ Glutamate + Succinate semialdehyde in the chloroplast. 4-aminobutanoate:2-oxoglutarate aminotransferase (EC 2.6.1.19), no gene assigned. Evidence and GPR from Uniprot or BRENDA
Subsystem: MetaCyc:4-aminobutanoate degradation I

- H2O, water + Nicotinamide adenine dinucleotide + Succinate semialdehyde → Nicotinamide adenine dinucleotide - reduced + H+, proton + Succinate in the chloroplast. succinate-semialdehyde:NAD+ oxidoreductase (EC 1.2.1.16, 1.2.1.24), no gene assigned. Evidence and GPR from Uniprot or BRENDA
Subsystem: MetaCyc:4-aminobutanoate degradation IV

- H2O, water + Nicotinamide adenine dinucleotide + Succinate semialdehyde → Nicotinamide adenine dinucleotide - reduced + H+, proton + Succinate in the chloroplast. succinate-semialdehyde:NAD+ oxidoreductase (EC 1.2.1.16, 1.2.1.24), no gene assigned. Evidence and GPR from Uniprot or BRENDA
Subsystem: Tyrosine metabolism

- Cysteine + Hydrogen cyanide ⇌ H+, proton + Hydrosulfide + 3-Cyano-L-alanine in the chloroplast. L-cysteine hydrogen-sulfide-lyase (adding HCN) (EC 4.4.1.9), no gene assigned. Evidence and GPR from Uniprot or BRENDA
Subsystem: MetaCyc:cyanide degradation

- Cysteine + Hydrogen cyanide ⇌ H+, proton + Hydrosulfide + 3-Cyano-L-alanine in the chloroplast. L-cysteine hydrogen-sulfide-lyase (adding HCN) (EC 4.4.1.9), no gene assigned. Evidence and GPR from Uniprot or BRENDA
- H2O, water + 3-Cyano-L-alanine → L-Asparagine in the chloroplast. L-asparagine hydro-lyase (3-cyanoalanine-forming) (EC 3.5.5.4, 4.2.1.65), no gene assigned. Evidence and GPR from Uniprot or BRENDA
Subsystem: MetaCyc:cyanide detoxification I

- 2 H+, proton + D-Mannose 6-phosphate ⇌ D-Fructose 6-phosphate in the chloroplast. D-mannose-6-phosphate aldose-ketose-isomerase (EC 5.3.1.8), no gene assigned. Evidence and GPR from Uniprot or BRENDA
Subsystem: MetaCyc:D-mannose degradation I

- 2 H+, proton + D-Mannose 6-phosphate ⇌ D-Fructose 6-phosphate in the chloroplast. D-mannose-6-phosphate aldose-ketose-isomerase (EC 5.3.1.8), no gene assigned. Evidence and GPR from Uniprot or BRENDA
Subsystem: MetaCyc:mannitol biosynthesis

- 2 H+, proton + D-Mannose 6-phosphate ⇌ D-Fructose 6-phosphate in the chloroplast. D-mannose-6-phosphate aldose-ketose-isomerase (EC 5.3.1.8), no gene assigned. Evidence and GPR from Uniprot or BRENDA
Subsystem: MetaCyc:mannitol degradation II

- Adenosine 5-triphosphate + Glycerol ⇌ Adenosine 5-diphosphate + H+, proton + sn-Glycerol 3-phosphate in the chloroplast. ATP:glycerol 3-phosphotransferase (EC 2.7.1.30), no gene assigned. Evidence and GPR from Uniprot or BRENDA
Subsystem: MetaCyc:glycerol degradation I

- Pyruvate + Serine + H+, proton ⇌ L-Alanine + Hydroxypyruvate in the chloroplast. L-serine:pyruvate aminotransferase (EC 2.6.1.51), no gene assigned. Evidence and GPR from Uniprot or BRENDA
Subsystem: MetaCyc:L-serine biosynthesis II

- L-Threonine ⇌ Glycine + Acetaldehyde in the chloroplast. L-threonine acetaldehyde-lyase (glycine-forming) (EC 4.1.2.48, 4.1.2.5), no gene assigned. Evidence and GPR from Uniprot or BRENDA
Subsystem: MetaCyc:glycine biosynthesis

- H+, proton + [FA0705] CoA 3:1;O2 [Malonyl-Coenzyme A] → CO2, carbon dioxide + [FA0705] CoA 2:0 [Acetyl coenzyme A] in the chloroplast. malonyl-CoA carboxy-lyase (acetyl-CoA-forming) (EC 4.1.1.9), no gene assigned. Evidence and GPR from Uniprot or BRENDA
Subsystem: Propanoate metabolism